Pathway: Folate transport and metabolism - Serratia sp. UGAL515B_01
KEGG pathway seru04981
Organism: Serratia sp. UGAL515B_01 (Prokaryotes > Bacteria > Enterobacteria > Serratia)
The steps and any description are KEGG's general ones. This genome's genes are matched to them by orthology.
Only part of this genome's gene assignments is listed here.
Class: Organismal Systems > Digestive system

Genes
- folA (OK023_02745): dihydrofolate reductase [K00287; EC 1.5.1.3]
- mmuM (OK023_10855): homocysteine S-methyltransferase [K00547; EC 2.1.1.10]
